2702.333 (emmamglass/bacterialvaginosis_interactions): Propanoate metabolism
Organism: Gardnerella vaginalis
4 reactions and 4 genes.
The model file names no subsystems; reactions are grouped by the subsystem or pathway that their identifiers have in BiGG, VMH, KEGG or MetaCyc, so a group may be only a fragment of its pathway.
The model names genes by KEGG entries, such as gva:HMPREF0424_0623. These are probably homologs, not this organism's own genes.

- Propionate + ATP <=> Propionyl phosphate + ADP in the cytosol. ATP:propanoate phosphotransferase (EC 2.7.2.1, 2.7.2.15), encoded by gva:HMPREF0424_0623.
- Propionyl-CoA + Phosphate <=> CoA + Propionyl phosphate in the cytosol. PTAALT-RXN (EC 2.3.1.-, 2.3.1.222, 2.3.1.8), encoded by gva:HMPREF0424_0624.
- 2-Hydroxybutyrate + NAD <=> 2-Oxobutyrate + NADH + H+ in the cytosol. 2-Hydroxybutyrate:NAD+ oxidoreductase (EC 1.1.1.27), encoded by gva:HMPREF0424_0663.
- CoA + 2-Oxobutyrate <=> Formate + Propionyl-CoA in the cytosol. 2-Oxobutanoate formate lyase (EC 2.3.1.-, 2.3.1.54), encoded by gva:HMPREF0424_0886.